iECIAI39_1322 (pascalaldo/bigg_models_data): Cofactor and Prosthetic Group Biosynthesis (part 1 of 2)
Organism: an organism or community that the file does not name
228 reactions and 179 genes.
The model file names no subsystems; reactions are grouped by the subsystem or pathway that their identifiers have in BiGG, VMH, KEGG or MetaCyc, so a group may be only a fragment of its pathway.

reaction | equation | compartment | EC | gene rule | PMID
acyl-carrier protein synthase | apoprotein + Coenzyme A → acyl carrier protein + H+ + Adenosine 3',5'-bisphosphate | cytosol | 2.7.8.7 | ECIAI39_3956 or ECIAI39_2768 | -
4-amino-4-deoxychorismate synthase | chorismate + L-Glutamine → 4-amino-4-deoxychorismate + L-Glutamate | cytosol | 2.6.1.85 | ECIAI39_3844 and ECIAI39_1240 | -
4-aminobenzoate synthase | 4-amino-4-deoxychorismate → 4-Aminobenzoate + H+ + Pyruvate | cytosol | 4.1.3.38 | ECIAI39_2065 | -
dihydropteroate synthase | 4-Aminobenzoate + 6-hydroxymethyl-dihydropterin pyrophosphate → Dihydropteroate + Diphosphate | cytosol | 2.5.1.15 | ECIAI39_3672 | -
dihydrofolate synthase | ATP + Dihydropteroate + L-Glutamate → ADP + 7,8-Dihydrofolate + H+ + Phosphate | cytosol | 6.3.2.12, 6.3.2.17 | ECIAI39_2464 | -
dihydrofolate reductase | 7,8-Dihydrofolate + H+ + Nicotinamide adenine dinucleotide phosphate - reduced ⇌ Nicotinamide adenine dinucleotide phosphate + 5,6,7,8-Tetrahydrofolate | cytosol | 1.5.1.3 | ECIAI39_1452 or ECIAI39_0049 | -
1-deoxy-D-xylulose 5-phosphate synthase | Glyceraldehyde 3-phosphate + H+ + Pyruvate → CO2 + 1-deoxy-D-xylulose 5-phosphate | cytosol | 2.2.1.7 | ECIAI39_0256 | -
1-deoxy-D-xylulose reductoisomerase | 1-deoxy-D-xylulose 5-phosphate + H+ + Nicotinamide adenine dinucleotide phosphate - reduced → 2-C-methyl-D-erythritol 4-phosphate + Nicotinamide adenine dinucleotide phosphate | cytosol | 1.1.1.267 | ECIAI39_0176 | -
2-C-methyl-D-erythritol 4-phosphate cytidylyltransferase | 2-C-methyl-D-erythritol 4-phosphate + CTP + H+ → 4-(cytidine 5'-diphospho)-2-C-methyl-D-erythritol + Diphosphate | cytosol | 2.7.7.60 | ECIAI39_2936 | -
4-(cytidine 5'-diphospho)-2-C-methyl-D-erythritol kinase | 4-(cytidine 5'-diphospho)-2-C-methyl-D-erythritol + ATP → 2-phospho-4-(cytidine 5'-diphospho)-2-C-methyl-D-erythritol + ADP + H+ | cytosol | 2.7.1.148 | ECIAI39_1544 | -
2-C-methyl-D-erythritol 2,4-cyclodiphosphate synthase | 2-phospho-4-(cytidine 5'-diphospho)-2-C-methyl-D-erythritol → 2-C-methyl-D-erythritol 2,4-cyclodiphosphate + CMP | cytosol | 4.6.1.12 | ECIAI39_2935 | -
2C-methyl-D-erythritol 2,4 cyclodiphosphate dehydratase | 2-C-methyl-D-erythritol 2,4-cyclodiphosphate + 2 Flavodoxin reduced + H+ → 2 flavodoxin semi oxidized + 1-hydroxy-2-methyl-2-(E)-butenyl 4-diphosphate + H2O | cytosol | - | (ECIAI39_3311 and ECIAI39_2716) or (ECIAI39_0642 and ECIAI39_2716) | -
1-hydroxy-2-methyl-2-(E)-butenyl 4-diphosphate reductase (dmpp) | 1-hydroxy-2-methyl-2-(E)-butenyl 4-diphosphate + H+ + Nicotinamide adenine dinucleotide - reduced → Dimethylallyl diphosphate + H2O + Nicotinamide adenine dinucleotide | cytosol | 1.17.1.2 | ECIAI39_0030 | -
dimethylallyltranstransferase | Dimethylallyl diphosphate + Isopentenyl diphosphate → Geranyl diphosphate + Diphosphate | cytosol | 2.5.1.1 | ECIAI39_0255 | -
geranyltranstransferase | Geranyl diphosphate + Isopentenyl diphosphate → Farnesyl diphosphate + Diphosphate | cytosol | 2.5.1.10 | ECIAI39_0255 | -
Heme O synthase | Farnesyl diphosphate + H2O + Protoheme → Heme O + Diphosphate | cytosol | 2.5.1.- | ECIAI39_0245 | -
Octaprenyl pyrophosphate synthase | Farnesyl diphosphate + 5 Isopentenyl diphosphate → all-trans-Octaprenyl diphosphate + 5 Diphosphate | cytosol | 2.5.1.90 | ECIAI39_3682 | -
1,4-dihydroxy-2-naphthoate octaprenyltransferase | 1,4-Dihydroxy-2-naphthoate + H+ + all-trans-Octaprenyl diphosphate → 2-Demethylmenaquinol 8 + CO2 + Diphosphate | cytosol | 2.5.1.74 | ECIAI39_3064 | -
S-adenosylmethione:2-demthylmenaquinole methyltransferase (menaquinone 8) | 2-Demethylmenaquinol 8 + S-Adenosyl-L-methionine → S-Adenosyl-L-homocysteine + H+ + Menaquinol 8 | cytosol | 2.1.1.163 | ECIAI39_3162 | -
Hydroxybenzoate octaprenyltransferase | 4-Hydroxybenzoate + all-trans-Octaprenyl diphosphate → 3-Octaprenyl-4-hydroxybenzoate + Diphosphate | cytosol | 2.5.1.39 | ECIAI39_4461 | -
Octaprenyl-hydroxybenzoate decarboxylase | 3-Octaprenyl-4-hydroxybenzoate + H+ → 2-Octaprenylphenol + CO2 | cytosol | 4.1.1.98 | ECIAI39_3154 and ECIAI39_2460 | -
2-Octaprenylphenol hydroxylase | 2-Octaprenylphenol + 0.5 O2 → 2-Octaprenyl-6-hydroxyphenol | cytosol | - | ECIAI39_3160 | -
2-octaprenyl-6-hydroxyphenol methylase | 2-Octaprenyl-6-hydroxyphenol + S-Adenosyl-L-methionine → 2-Octaprenyl-6-methoxyphenol + S-Adenosyl-L-homocysteine + H+ | cytosol | 2.1.1.222 | ECIAI39_2373 | -
2-octaprenyl-6-methoxyphenol hydroxylase | 2-Octaprenyl-6-methoxyphenol + 0.5 O2 → 2-Octaprenyl-6-methoxy-1,4-benzoquinol | cytosol | - | ECIAI39_3323 | -
2-Octaprenyl-6-methoxy-benzoquinol methylase | 2-Octaprenyl-6-methoxy-1,4-benzoquinol + S-Adenosyl-L-methionine → 2-Octaprenyl-3-methyl-6-methoxy- 1,4-benzoquinol + S-Adenosyl-L-homocysteine + H+ | cytosol | 2.1.1.201 | ECIAI39_3162 | -
2-Octaprenyl-3-methyl-6-methoxy-1,4-benzoquinol hydroxylase | 2-Octaprenyl-3-methyl-6-methoxy- 1,4-benzoquinol + 0.5 O2 → 2-Octaprenyl-3-methyl-5-hydroxy-6-methoxy-1,4-benzoquinol | cytosol | - | ECIAI39_0629 | -
3-Dimethylubiquinonol 3-methyltransferase | 2-Octaprenyl-3-methyl-5-hydroxy-6-methoxy-1,4-benzoquinol + S-Adenosyl-L-methionine → S-Adenosyl-L-homocysteine + H+ + Ubiquinol-8 | cytosol | 2.1.1.64 | ECIAI39_2373 | -
2-Octaprenyl-3-methyl-6-methoxy-1,4-benzoquinol hydroxylase (anaerobic) | 2-Octaprenyl-3-methyl-6-methoxy- 1,4-benzoquinol + 2 ATP + 3 H2O + Nicotinamide adenine dinucleotide → 2-Octaprenyl-3-methyl-5-hydroxy-6-methoxy-1,4-benzoquinol + 2 ADP + 3 H+ + Nicotinamide adenine dinucleotide - reduced + 2 Phosphate | cytosol | - | - | -
2-octaprenyl-6-methoxyphenol hydroxylase (anaerobic) | 2-Octaprenyl-6-methoxyphenol + 2 ATP + 3 H2O + Nicotinamide adenine dinucleotide → 2-Octaprenyl-6-methoxy-1,4-benzoquinol + 2 ADP + 3 H+ + Nicotinamide adenine dinucleotide - reduced + 2 Phosphate | cytosol | - | - | -
2-Octaprenylphenol hydroxylase (anaerobic) | 2-Octaprenylphenol + 2 ATP + 3 H2O + Nicotinamide adenine dinucleotide → 2-Octaprenyl-6-hydroxyphenol + 2 ADP + 3 H+ + Nicotinamide adenine dinucleotide - reduced + 2 Phosphate | cytosol | - | - | -
Undecaprenyl diphosphate synthase | Farnesyl diphosphate + 8 Isopentenyl diphosphate → 8 Diphosphate + Undecaprenyl diphosphate | cytosol | 2.5.1, 2.5.1.31, 2.5.1. | ECIAI39_0177 | -
isopentenyl-diphosphate D-isomerase | Isopentenyl diphosphate ⇌ Dimethylallyl diphosphate | cytosol | 5.3.3.2 | ECIAI39_3305 | -
1-hydroxy-2-methyl-2-(E)-butenyl 4-diphosphate reductase (ipdp) | 1-hydroxy-2-methyl-2-(E)-butenyl 4-diphosphate + H+ + Nicotinamide adenine dinucleotide - reduced → H2O + Isopentenyl diphosphate + Nicotinamide adenine dinucleotide | cytosol | 1.17.1.2 | ECIAI39_0030 | -
2C methyl D erythritol 2 4 cyclodiphosphate dehydratase | 2-C-methyl-D-erythritol 2,4-cyclodiphosphate + Nicotinamide adenine dinucleotide - reduced → 1-hydroxy-2-methyl-2-(E)-butenyl 4-diphosphate + H2O + Nicotinamide adenine dinucleotide | cytosol | - | ECIAI39_2716 | -
Pyridoxine 5'-phosphate synthase | 1-deoxy-D-xylulose 5-phosphate + Nicotinamide adenine dinucleotide + O-Phospho-4-hydroxy-L-threonine → CO2 + 2 H2O + H+ + Nicotinamide adenine dinucleotide - reduced + Pyridoxine 5'-phosphate + Phosphate | cytosol | - | ECIAI39_0055 and ECIAI39_2769 | -
pyridoxine 5'-phosphate oxidase (anaerboic | Nicotinamide adenine dinucleotide + Pyridoxine 5'-phosphate → H+ + Nicotinamide adenine dinucleotide - reduced + Pyridoxal 5'-phosphate | cytosol | - | - | -
D-alanine transaminase | D-Alanine + Pyridoxal 5'-phosphate → Pyridoxamine 5'-phosphate + Pyruvate | cytosol | - | ECIAI39_2754 or ECIAI39_0851 | -
hypothetical enyme | H2O + Pyridoxamine 5'-phosphate → Phosphate + Pyridoxamine | cytosol | 3.1.3.74 | - | -
pyridoxamine kinase | ATP + Pyridoxamine → ADP + H+ + Pyridoxamine 5'-phosphate | cytosol | 2.7.1.35 | ECIAI39_2564 | -
pyridoxamine 5'-phosphate oxidase | H2O + O2 + Pyridoxamine 5'-phosphate → Hydrogen peroxide + Ammonium + Pyridoxal 5'-phosphate | cytosol | 1.4.3.5 | ECIAI39_1417 | -
alanine transaminase | L-Alanine + Pyridoxal 5'-phosphate → Pyridoxamine 5'-phosphate + Pyruvate | cytosol | - | ECIAI39_0851 or ECIAI39_2754 | -
Pyridoxal 5-phosphate phosphatase | H2O + Pyridoxal 5'-phosphate → Phosphate + Pyridoxal | cytosol | 3.1.3.74 | ECIAI39_0227 or ECIAI39_3183 or ECIAI39_0734 | -
pyridoxal kinase | ATP + Pyridoxal → ADP + H+ + Pyridoxal 5'-phosphate | cytosol | 2.7.1.35 | ECIAI39_1419 or ECIAI39_2564 | -
pyridoxine 5'-phosphate oxidase | O2 + Pyridoxine 5'-phosphate → Hydrogen peroxide + Pyridoxal 5'-phosphate | cytosol | 1.4.3.5 | ECIAI39_1417 | -
Pyridoxine 5-phosphate phosphatase | H2O + Pyridoxine 5'-phosphate → Phosphate + Pyridoxine | cytosol | 3.1.3.74 | ECIAI39_0734 | -
pyridoxine kinase | ATP + Pyridoxine → ADP + H+ + Pyridoxine 5'-phosphate | cytosol | 2.7.1.35 | ECIAI39_2564 | -
thiazole phosphate synthesis | ATP + dehydroglycine + 1-deoxy-D-xylulose 5-phosphate + H+ + IscS with bound sulfur + Nicotinamide adenine dinucleotide phosphate - reduced → 4-Methyl-5-(2-phosphoethyl)-thiazole + AMP + CO2 + 2 H2O + IscS sulfur acceptor protein + Nicotinamide adenine dinucleotide phosphate + Diphosphate | cytosol | - | ECIAI39_2731 and ECIAI39_4382 and ECIAI39_4379 and ECIAI39_0253 and ECIAI39_4381 | -
thiamine-phosphate diphosphorylase | 2-Methyl-4-amino-5-hydroxymethylpyrimidine diphosphate + 4-Methyl-5-(2-phosphoethyl)-thiazole + H+ → Diphosphate + Thiamin monophosphate | cytosol | 2.5.1.3 | ECIAI39_4383 | -
thiamine-phosphate kinase | ATP + Thiamin monophosphate → ADP + Thiamine diphosphate | cytosol | 2.7.4.16 | ECIAI39_0259 | -
thiamin pyrophosphatase | H2O + Thiamine diphosphate → H+ + Phosphate + Thiamin monophosphate | cytosol | 3.6.1, 3.6.1.-, 3.6.1.15 | ECIAI39_2003 | -
ThDP adenylyl transferase | ADP + H+ + Thiamine diphosphate → adenosine thiamine triphosphate + Phosphate | cytosol | 2.7.7 | - | -
ISC Cysteine desulfuration | L-Cysteine + IscS sulfur acceptor protein → L-Alanine + IscS with bound sulfur | cytosol | - | ECIAI39_2731 | -
8-amino-7-oxononanoate synthase | L-Alanine + Pimeloyl-[acyl-carrier protein] → 8-Amino-7-oxononanoate + acyl carrier protein + CO2 | cytosol | 2.3.1.47 | ECIAI39_0752 | -
adenosylmethionine-8-amino-7-oxononanoate transaminase | 8-Amino-7-oxononanoate + S-Adenosyl-L-methionine ⇌ S-Adenosyl-4-methylthio-2-oxobutanoate + 7,8-Diaminononanoate | cytosol | 2.6.1.62 | ECIAI39_0750 | -
dethiobiotin synthase | ATP + CO2 + 7,8-Diaminononanoate → ADP + Dethiobiotin + 3 H+ + Phosphate | cytosol | 6.3.3.3 | ECIAI39_0754 | -
Biotin synthase | [2Fe-2S] iron-sulfur cluster + S-Adenosyl-L-methionine + Dethiobiotin → [2Fe-1S] desulfurated iron-sulfur cluster + Biotin + 5'-Deoxyadenosine + H+ + L-Methionine | cytosol | - | ECIAI39_0751 | -
ISC [2Fe-2S] regeneration | [2Fe-1S] desulfurated iron-sulfur cluster + IscS with bound sulfur + IscU scaffold protein → 4 H+ + IscS sulfur acceptor protein + IscU with bound [2Fe-2S] cluster | cytosol | - | ECIAI39_2731 and ECIAI39_2730 | -
ISC [2Fe-2S] Synthesis II | Flavin adenine dinucleotide reduced + 2 Fe2+ + 2 IscS with bound sulfur + IscU with bound [2Fe-2S] cluster → Flavin adenine dinucleotide oxidized + 6 H+ + 2 IscS sulfur acceptor protein + IscU with two bound [2Fe-2S] clusters | cytosol | - | ECIAI39_2983 and ECIAI39_2731 and ECIAI39_2730 | -
ISC [4Fe-4S] Reduction | Flavin adenine dinucleotide reduced + 2 H+ + IscU with two bound [2Fe-2S] clusters → Flavin adenine dinucleotide oxidized + IscU with bound [4Fe-4S] cluster | cytosol | - | ECIAI39_2730 | -
ISC [4Fe-4S] Transfer | 4 H+ + IscU with bound [4Fe-4S] cluster → [4Fe-4S] iron-sulfur cluster + IscU scaffold protein | cytosol | - | ECIAI39_2729 and ECIAI39_2730 | -
iron-sulfur cluster damage (peroxide, spontaneous) | 2 [4Fe-4S] iron-sulfur cluster + Hydrogen peroxide + 2 H+ → 2 [3Fe-4S] damaged iron-sulfur cluster + 2 Fe3+ + 2 H2O | cytosol | - | none (spontaneous) | -
iron-sulfur cluster repair | [3Fe-4S] damaged iron-sulfur cluster + Fe2+ → [4Fe-4S] iron-sulfur cluster | cytosol | - | ECIAI39_4681 | -
iron-sulfur cluster damage (nitrous oxide, spontaneous) | 2 [4Fe-4S] iron-sulfur cluster + 2 H+ + 2 Nitric oxide → 2 [3Fe-4S] damaged iron-sulfur cluster + 2 Fe3+ + H2O + Nitrous oxide | cytosol | - | none (spontaneous) | -
Fe(III) reduction | Flavin adenine dinucleotide reduced + 2 Fe3+ → Flavin adenine dinucleotide oxidized + 2 Fe2+ + 2 H+ | cytosol | - | ECIAI39_3153 | -
Ferrochelatase | Fe2+ + Protoporphyrin → 2 H+ + Protoheme | cytosol | 4.99.1.1 | ECIAI39_0196 | -
ISC [2Fe-2S] Synthesis | Flavin adenine dinucleotide reduced + 2 Fe2+ + 2 IscS with bound sulfur + IscU scaffold protein → Flavin adenine dinucleotide oxidized + 6 H+ + 2 IscS sulfur acceptor protein + IscU with bound [2Fe-2S] cluster | cytosol | - | ECIAI39_2983 and ECIAI39_2731 and ECIAI39_2730 | -
ISC [2Fe-2S] Transfer | 4 H+ + IscU with bound [2Fe-2S] cluster → [2Fe-2S] iron-sulfur cluster + IscU scaffold protein | cytosol | - | ECIAI39_2729 and ECIAI39_2730 | -
SUF [2Fe-2S] Synthesis | ATP + Flavin adenine dinucleotide reduced + 2 Fe2+ + H2O + SufBCD scaffold complex + 2 SufSE with bound sulfur → ADP + Flavin adenine dinucleotide oxidized + 7 H+ + Phosphate + SufBCD with bound [2Fe-2S] cluster + 2 SufSE sulfur acceptor complex | cytosol | - | ECIAI39_2983 and ECIAI39_1375 and ECIAI39_1376 and ECIAI39_1377 and ECIAI39_1379 and ECIAI39_1378 | -
SUF [2Fe-2S] Synthesis II | ATP + Flavin adenine dinucleotide reduced + 2 Fe2+ + H2O + SufBCD with bound [2Fe-2S] cluster + 2 SufSE with bound sulfur → ADP + Flavin adenine dinucleotide oxidized + 7 H+ + Phosphate + SufBCD with two bound [2Fe-2S] clusters + 2 SufSE sulfur acceptor complex | cytosol | - | ECIAI39_2983 and ECIAI39_1375 and ECIAI39_1376 and ECIAI39_1377 and ECIAI39_1379 and ECIAI39_1378 | -
SUF [4Fe-4S] Reduction | Flavin adenine dinucleotide reduced + 2 H+ + SufBCD with two bound [2Fe-2S] clusters → Flavin adenine dinucleotide oxidized + SufBCD with bound [4Fe-4S] cluster | cytosol | - | ECIAI39_1375 and ECIAI39_1376 and ECIAI39_1377 | -
SUF [4Fe-4S] Transfer | 4 H+ + SufBCD with bound [4Fe-4S] cluster → [4Fe-4S] iron-sulfur cluster + SufBCD scaffold complex | cytosol | - | ECIAI39_1374 and ECIAI39_1375 and ECIAI39_1376 and ECIAI39_1377 | -
Lipoate synthase | [4Fe-4S] iron-sulfur cluster + 2 S-Adenosyl-L-methionine + H+ + Nicotinamide adenine dinucleotide + octanoate (protein bound) → [2Fe-2S] iron-sulfur cluster + 2 5'-Deoxyadenosine + 2 Fe2+ + lipoate (protein bound) + 2 L-Methionine + Nicotinamide adenine dinucleotide - reduced | cytosol | - | ECIAI39_0603 | -
5'-deoxyadenosine nuclosidase | 5'-Deoxyadenosine + H2O → 5'-deoxyribose + Adenine | cytosol | - | ECIAI39_0163 | -
sirohydrochlorin ferrochelatase | Fe2+ + sirohydrochlorin → 3 H+ + Siroheme | cytosol | 4.99.1.4 | ECIAI39_3852 | -
SUF [2Fe-2S] regeneration | [2Fe-1S] desulfurated iron-sulfur cluster + ATP + H2O + SufBCD scaffold complex + SufSE with bound sulfur → ADP + 5 H+ + Phosphate + SufBCD with bound [2Fe-2S] cluster + SufSE sulfur acceptor complex | cytosol | - | ECIAI39_1375 and ECIAI39_1376 and ECIAI39_1377 and ECIAI39_1379 and ECIAI39_1378 | -
SUF [2Fe-2S] Transfer | 4 H+ + SufBCD with bound [2Fe-2S] cluster → [2Fe-2S] iron-sulfur cluster + SufBCD scaffold complex | cytosol | - | ECIAI39_1374 and ECIAI39_1375 and ECIAI39_1376 and ECIAI39_1377 | -
SUF Cysteine desulfuration | L-Cysteine + SufSE sulfur acceptor complex → L-Alanine + SufSE with bound sulfur | cytosol | - | ECIAI39_1379 and ECIAI39_1378 | -
MoaD sulfuration (nadh, assumed) | IscS with bound sulfur + MoaD Protein with bound AMP + Nicotinamide adenine dinucleotide - reduced → AMP + IscS sulfur acceptor protein + MoaD Protein with thiocarboxylate + Nicotinamide adenine dinucleotide | cytosol | - | ECIAI39_2731 and ECIAI39_0760 | -
molybdopterin synthase | cyclic pyranopterin monophosphate + Cu2+ + 2 MoaD Protein with thiocarboxylate → 5 H+ + 2 MoaD Protein with carboxylate + molybdopterin | cytosol | - | ECIAI39_0760 and ECIAI39_0761 | -
molybdopterin synthase sulfurylase | ATP + H+ + MoaD Protein with carboxylate → MoaD Protein with bound AMP + Diphosphate | cytosol | - | ECIAI39_0803 | -
molybdopterin adenylyltransferase | ATP + H+ + molybdopterin → adenylated molybdopterin + Diphosphate | cytosol | 2.7.7.75 | ECIAI39_0009 | -
bis-molybdenum cofactor synthase | molybdenum cofactor + adenylated molybdopterin → AMP + bis-molybdenum cofactor + Cu2+ | cytosol | - | ECIAI39_0804 | -
bis-molybdopterin guanine dinucleotide synthase (single GDP) | bis-molybdenum cofactor + GTP + H+ → bis-molybdopterin mono-guanine dinucleotide + Diphosphate | cytosol | - | ECIAI39_3143 or (ECIAI39_3143 and ECIAI39_3144) | -
bis-molybdopterin guanine dinucleotide synthase | bis-molybdopterin mono-guanine dinucleotide + GTP + H+ → bis-molybdopterin guanine dinucleotide + Diphosphate | cytosol | - | ECIAI39_3143 or (ECIAI39_3143 and ECIAI39_3144) | -
tungsten bispterin cofactor synthase | adenylated molybdopterin + tungsten binding cofactor → AMP + tungsten bispterin cofactor + Cu2+ | cytosol | - | ECIAI39_0804 | -
tungsten bispterin guanine dinucleotide synthase (single GDP) | tungsten bispterin cofactor + GTP + H+ → tungsten bispterin cofactor mono-guanine dinucleotide + Diphosphate | cytosol | - | ECIAI39_3143 or (ECIAI39_3143 and ECIAI39_3144) | -
tungsten bispterin guanine dinucleotide synthase | tungsten bispterin cofactor mono-guanine dinucleotide + GTP + H+ → tungsten bispterin cofactor guanine dinucleotide + Diphosphate | cytosol | - | ECIAI39_3143 or (ECIAI39_3143 and ECIAI39_3144) | -
molybdenum cofactor synthase | 2 H+ + Molybdate + adenylated molybdopterin → AMP + Cu2+ + H2O + molybdenum cofactor | cytosol | - | ECIAI39_0804 | -
molybdopterin cytidine dinucleotide synthase | CTP + H+ + molybdenum cofactor → molybdopterin cytosine dinucleotide + Diphosphate | cytosol | - | ECIAI39_3292 | -
molybdopterin guanine dinucleotide synthase | GTP + H+ + molybdenum cofactor → molybdopterin guanine dinucleotide + Diphosphate | cytosol | - | ECIAI39_3143 or (ECIAI39_3143 and ECIAI39_3144) | -
tungsten pterin cofactor synthase | 2 H+ + adenylated molybdopterin + tungstate → AMP + Cu2+ + H2O + tungsten binding cofactor | cytosol | - | ECIAI39_0804 | -
thiazole phosphate synthesis | ATP + L-Cysteine + 1-deoxy-D-xylulose 5-phosphate + L-Tyrosine → 4-Hydroxy-benzyl-alcohol + 4-Methyl-5-(2-phosphoethyl)-thiazole + L-Alanine + AMP + CO2 + H2O + H+ + Diphosphate | cytosol | - | ECIAI39_2731 and ECIAI39_4382 and (ECIAI39_4379 and ECIAI39_4380) and ECIAI39_0253 and ECIAI39_4381 | -
gamma-glutamylcysteine synthetase | ATP + L-Cysteine + L-Glutamate → ADP + gamma-L-Glutamyl-L-cysteine + H+ + Phosphate | cytosol | 6.3.2.2 | ECIAI39_2878 | -
glutathione synthetase | ATP + gamma-L-Glutamyl-L-cysteine + Glycine → ADP + Reduced glutathione + H+ + Phosphate | cytosol | 6.3.2.3 | ECIAI39_3365 | -
formaldehyde glutathione ligase (spontaneous) | Formaldehyde + Reduced glutathione ⇌ hydroxymethylglutathione | cytosol | 4.4.1.22 | none (spontaneous) | -
formaldehyde dehydrogenase | hydroxymethylglutathione + Nicotinamide adenine dinucleotide ⇌ S-Formylglutathione + H+ + Nicotinamide adenine dinucleotide - reduced | cytosol | 1.1.1, 1.1.1.284 | ECIAI39_0322 | -
S-Formylglutathione hydralase | S-Formylglutathione + H2O → Formate + Reduced glutathione + H+ | cytosol | 3.1.2.12 | ECIAI39_2293 or ECIAI39_0323 | -
glutathione oxidoreductase | Oxidized glutathione + H+ + Nicotinamide adenine dinucleotide phosphate - reduced ⇌ 2 Reduced glutathione + Nicotinamide adenine dinucleotide phosphate | cytosol | 1.8.1.7 | ECIAI39_3990 | -
Glutamyl-tRNA synthetase | ATP + L-Glutamate + tRNA (Glu) → AMP + L-Glutamyl-tRNA(Glu) + Diphosphate | cytosol | 6.1.1, 6.1.1.17, 6.1.1.24 | ECIAI39_2546 | -
glutamyl-tRNA reductase | L-Glutamyl-tRNA(Glu) + H+ + Nicotinamide adenine dinucleotide phosphate - reduced → L-Glutamate 1-semialdehyde + Nicotinamide adenine dinucleotide phosphate + tRNA (Glu) | cytosol | 1.2.1.70 | ECIAI39_1546 | -
glutamate-1-semialdehyde aminotransferase | L-Glutamate 1-semialdehyde ⇌ 5-Amino-4-oxopentanoate | cytosol | 5.4.3.8 | ECIAI39_0158 | -
porphobilinogen synthase | 2 5-Amino-4-oxopentanoate → 2 H2O + H+ + Porphobilinogen | cytosol | 4.2.1.24 | ECIAI39_0310 | -
hydroxymethylbilane synthase | H2O + 4 Porphobilinogen → Hydroxymethylbilane + 4 Ammonium | cytosol | 2.5.1.61, 4.3.1.8 | ECIAI39_2985 | -
uroporphyrinogen-III synthase | Hydroxymethylbilane → H2O + Uroporphyrinogen III | cytosol | 4.2.1.75 | ECIAI39_2986 | -
uroporphyrinogen methyltransferase | 2 S-Adenosyl-L-methionine + Uroporphyrinogen III → 2 S-Adenosyl-L-homocysteine + dihydrosirohydrochlorin + H+ | cytosol | 2.1.1.107 | ECIAI39_2987 or ECIAI39_3852 | -
sirohydrochlorin dehydrogenase (NAD) | dihydrosirohydrochlorin + Nicotinamide adenine dinucleotide → H+ + Nicotinamide adenine dinucleotide - reduced + sirohydrochlorin | cytosol | 1.3.1.76 | ECIAI39_3852 | -
Sirohydrochlorin cobaltochelatase | Co2+ + dihydrosirohydrochlorin → Cobalt-precorrin-2 + 2 H+ | cytosol | 4.99.1.3 | ECIAI39_3852 | -
uroporphyrinogen decarboxylase (uroporphyrinogen III) | 4 H+ + Uroporphyrinogen III → 4 CO2 + Coproporphyrinogen III | cytosol | 4.1.1.37 | ECIAI39_4387 | -